One subsystem of ST31246_grampos_2022gapclosed (jeremymchacon/comets_protocols), a genome-scale metabolic model of an organism or community that the file does not name: 5 reactions and 8 genes.
The model file names no subsystems; reactions are grouped by the subsystem or pathway that their identifiers have in BiGG, VMH, KEGG or MetaCyc, so a group may be only a fragment of its pathway.

- H2O + Acetamide -> Acetate + Ammonium in the cytosol. Amidase (EC 3.5.1.4), encoded by ST2698415561.
- Choline + NAD+ -> Betaine aldehyde + H+ + NADH in the cytosol. Choline dehydrogenase (EC 1.1.1.1), encoded by G_ST2698408595 or ST2698408936 or ST2698409356 or ST2698411209.
- D-Alanine + H2O + O2 -> Hydrogen peroxide + Ammonium + Pyruvate in the cytosol. D amino acid oxidase (EC 1.4.3.3), encoded by G_ST2698409284 or ST2698413778.
- L-Alanine + Reduced glutathione -> Cys-Gly + 5 L Glutamyl L alanine in the cytosol. G glutamyltransferase (EC 2.3.2.2), encoded by ST2698412024.
- H+ + Ammonium hydroxide <-> H2O + Ammonium in the cytosol. NH4OH dissociation, no gene assigned.

Subsystem: Other Amino Acid Metabolism